Methionine and cysteine metabolism in Vibrio parahaemolyticus RIMD 2210633
Subsystem of AGORA 1.03 Vibrio parahaemolyticus RIMD 2210633, a genome-scale metabolic model of Vibrio parahaemolyticus RIMD 2210633. It holds 24 reactions and 26 genes.

reaction | equation | compartment | EC | gene rule | PMID
5MTHCYST: Methyltransferase | 5 Methyltetrahydropteroyltri L glutamate + S-Adenosyl-L-homocysteine + proton ⇌ S-Adenosyl-L-methionine + Tetrahydropteroyltri L glutamate | cytosol | - | g.421.peg.1877 or g.421.peg.162 | -
AHC: Adenosylhomocysteinase | S-Adenosyl-L-homocysteine + Water ⇌ Adenosine + L-homocysteine | cytosol | - | g.421.peg.396 | -
AHSERL3: O-Acetyl-L-homoserine acetate-lyase | O-Acetyl-L-homoserine + Reduced thioredoxin + thiosulfate(2-) ⇌ acetate + proton + L-homocysteine + Sulfite + Oxidized thioredoxin | cytosol | - | 223926.1.peg.629 | -
CYSS3r: cysteine synthase (Thiosulfate) | O-Acetyl-L-serine + Reduced thioredoxin + thiosulfate(2-) ⇌ acetate + L-cysteine + proton + Sulfite + Oxidized thioredoxin | cytosol | - | 223926.1.peg.797 | -
CYSDS: Cysteine Desulfhydrase | L-cysteine + Water → Hydrogen sulfide + Ammonium + pyruvate | cytosol | 4.4.1.1, 4.4.1.28, 4.4.1.8 | g.421.peg.651 | -
AHSERL2: O-acetylhomoserine (thiol)-lyase | O-Acetyl-L-homoserine + Hydrogen sulfide → acetate + proton + L-homocysteine | cytosol | 2.5.1.49 | 223926.1.peg.629 | -
METS: Methionine Synthase | 5-Methyltetrahydrofolate + L-homocysteine → proton + L-methionine + 5,6,7,8-Tetrahydrofolate | cytosol | 2.1.1.13 | 223926.1.peg.2717 | -
METAT: Methionine Adenosyltransferase | ATP + Water + L-methionine → S-Adenosyl-L-methionine + hydrogenphosphate + Diphosphate | cytosol | 2.5.1.6 | g.421.peg.1323 | -
MTHPTGHM: 5 methyltetrahydropteroyltriglutamate homocysteine S methyltransferase | 5 Methyltetrahydropteroyltri L glutamate + L-homocysteine → L-methionine + Tetrahydropteroyltri L glutamate | cytosol | - | 223926.1.peg.1974 or 223926.1.peg.1991 | -
CYSS: cysteine synthase | O-Acetyl-L-serine + Hydrogen sulfide → acetate + L-cysteine + proton | cytosol | 2.5.1.47, 2.5.1.65 | 223926.1.peg.797 | -
METB1: O-Acetyl-L-homoserine succinate-lyase (adding cysteine) | O-Acetyl-L-homoserine + L-cysteine → acetate + L-cystathionine + proton | cytosol | 2.5.1.48 | 223926.1.peg.2765 | -
CYSTL: cystathionine b-lyase | L-cystathionine + Water → L-homocysteine + Ammonium + pyruvate | cytosol | 4.4.1.8 | 223926.1.peg.1182 | -
SHSL1r: O-succinylhomoserine lyase reversible | L-cysteine + O-Succinyl-L-homoserine ⇌ L-cystathionine + proton + Succinate | cytosol | - | 223926.1.peg.2765 | -
SHSL4r: O-succinylhomoserine lyase (elimination), reversible | Water + O-Succinyl-L-homoserine ⇌ 2-Oxobutanoate + proton + Ammonium + Succinate | cytosol | 2.5.1.48, 4.2.99.9, 4.3.1 | g.421.peg.1584 | -
SHSL2: O-succinylhomoserine lyase (H2S), irreversible | Hydrogen sulfide + O-Succinyl-L-homoserine → proton + L-homocysteine + Succinate | cytosol | 2.5.1.-, 2.5.1.48 | 223926.1.peg.2765 | -
SULR: sulfite reductase (NADPH2) | 3 Water + Hydrogen sulfide + 3 Nicotinamide adenine dinucleotide phosphate ⇌ 5 proton + 3 Nicotinamide adenine dinucleotide phosphate - reduced + Sulfite | cytosol | 1.8.1.2 | g.421.peg.1007 and g.421.peg.1545 | -
AHCYSNS_r: S-adenosylhomocysteine nucleosidase reversible | S-Adenosyl-L-homocysteine + Water ⇌ Adenine + S-Ribosyl-L-homocysteine | cytosol | 3.2.2.9 | (g.421.peg.3743 or g.421.peg.3884) and (g.421.peg.3884 or g.421.peg.3743) | -
RHCCE: S-ribosylhomocysteine cleavage enzyme | S-Ribosyl-L-homocysteine → 4,5-dihydroxy-2,3-pentanedione + L-homocysteine | cytosol | 4.4.1.21 | g.421.peg.1298 | -
HSST: homoserine O-succinyltransferase | L-homoserine + Succinyl-CoA → Coenzyme A + O-Succinyl-L-homoserine | cytosol | 2.3.1.46 | 223926.1.peg.1751 | -
MCLOR: 3-Mercaptolactate:NAD+ Oxidoreductase | 3-Mercaptolactate + Nicotinamide adenine dinucleotide ⇌ proton + 3-mercaptopyruvate + Nicotinamide adenine dinucleotide - reduced | cytosol | - | g.421.peg.3449 or g.421.peg.2407 | -
MCPST: 3-Mercaptopyruvate Sulfurtransferase | hydrogen cyanide + 3-mercaptopyruvate → proton + pyruvate + thiocyanate | cytosol | 2.8.1.2 | g.421.peg.274 | -
RE3009C | Phosphoadenosine phosphosulfate + Reduced thioredoxin → 2 proton + adenosine 3,5-bismonophosphate(4-) + Sulfite + Oxidized thioredoxin | cytosol | - | g.421.peg.1401 and unknown gene | -
SERATi: Serine acetyltransferase (EC 2.3.1.30) | Acetyl-CoA + L-serine → O-Acetyl-L-serine + Coenzyme A | cytosol | - | 223926.1.peg.2833 | -
r0060: L-Serine Ammonia-Lyase Ec:4.3.1.17 | L-serine → Ammonium + pyruvate | cytosol | - | (g.421.peg.92 or g.421.peg.2148) and (g.421.peg.92 or g.421.peg.2148) | -